Reactions with no subsystem in an organism or community that the file does not name (part 1 of 3)
Subsystem of iSyn669 (DanniD3/REI601M_lokaverkefni), a genome-scale metabolic model of an organism or community that the file does not name. It holds 879 reactions.

1. 2.7.1.2b (2_7_1_2b)
   alpha-D-glucose + ATP ⇌ alpha-D-glucose 6-phosphate + ADP  (cell)

2. 5.3.1.9a (5_3_1_9a)
   alpha-D-glucose 6-phosphate ⇌ beta-D-glucose-6-phosphate  (cell)

3. 5.3.1.9b (5_3_1_9b)
   beta-D-glucose-6-phosphate ⇌ fructose-6-phosphate  (cell)

4. 2.7.1.11 (2_7_1_11)
   ATP + fructose-6-phosphate → ADP + fructose-1,6-bisphosphate  (cell)

5. 4.1.2.13a (4_1_2_13a)
   fructose-1,6-bisphosphate ⇌ dihydroxy-acetone phosphate + D-glyceraldehyde-3-phosphate  (cell)

6. 5.3.1.1 (5_3_1_1)
   D-glyceraldehyde-3-phosphate ⇌ dihydroxy-acetone phosphate  (cell)

7. 4.1.2.13b (4_1_2_13b)
   dihydroxy-acetone phosphate + D-erythrose-4-phosphate → D-sedoheptulose-1,7-bisphosphate  (cell)

8. 3.1.3.37 (3_1_3_37)
   H2O + D-sedoheptulose-1,7-bisphosphate → phosphate O4P + D-sedoheptulose-7-phosphate  (cell)

9. 2.2.1.1a (2_2_1_1a)
   D-ribose-5-phosphate + D-xylulose-5-phosphate ⇌ D-sedoheptulose-7-phosphate + D-glyceraldehyde-3-phosphate  (cell)

10. _1.2.1.59a (1_2_1_59a)
   NAD+ + H+ + D-glyceraldehyde-3-phosphate + phosphate O4P → NADH + 1,3-diphosphateglycerate  (cell)

11. _1.2.1.59b (1_2_1_59b)
   NADPH + 1,3-diphosphateglycerate → NADP+ + H+ + D-glyceraldehyde-3-phosphate + phosphate O4P  (cell)

12. 1.2.1.12 (1_2_1_12)
   D-glyceraldehyde-3-phosphate + phosphate O4P + NAD+ + H+ ⇌ 1,3-diphosphateglycerate + NADH  (cell)

13. 2.7.2.3 (2_7_2_3)
   3-phosphoglycerate + ATP ⇌ 1,3-diphosphateglycerate + ADP  (cell)

14. 2.2.1.1b (2_2_1_1b)
   D-erythrose-4-phosphate + D-xylulose-5-phosphate ⇌ fructose-6-phosphate + D-glyceraldehyde-3-phosphate  (cell)

15. 2.2.1.2 (2_2_1_2)
   D-glyceraldehyde-3-phosphate + D-sedoheptulose-7-phosphate ⇌ fructose-6-phosphate + D-erythrose-4-phosphate  (cell)

16. 2.5.1.54 (2_5_1_54)
   phosphoenolpyruvate + D-erythrose-4-phosphate + H2O → 3-deoxy-D-arabino-heptulosonate-7-phosphate + phosphate O4P  (cell)

17. 4.2.3.4 (4_2_3_4)
   3-deoxy-D-arabino-heptulosonate-7-phosphate → 3-dehydroquinate + phosphate O4P  (cell)

18. 4.2.1.10 (4_2_1_10)
   3-dehydroquinate → H2O + 3-dehydro-shikimate  (cell)

19. 1.1.1.25 (1_1_1_25)
   NADP+ + H+ + shikimate ⇌ NADPH + 3-dehydro-shikimate  (cell)

20. 6.2.1.5 (6_2_1_5)
   succinate + CoA + ATP ⇌ succinyl-CoA + ADP + phosphate O4P  (cell)

21. 6.2.1.9 (6_2_1_9)
   CoA + malate + ATP ⇌ phosphate O4P + L-malyl-CoA + ADP  (cell)

22. 6.3.4.4 (6_3_4_4)
   L-aspartate + inosine-5'-phosphate + GTP ⇌ adenylo-succinate + phosphate O4P + GDP  (cell)

23. 4.3.2.2a (4_3_2_2a)
   adenylo-succinate ⇌ fumarate + AMP  (cell)

24. _1.3.99.1 (1_3_99_1)
   succinate + UQ ⇌ fumarate + UQH2  (cell)

25. _citb6 (citb6)
   UQH2 + citb6f + 2 H+ → UQ + citb6f* + 2 H+_thylac  (cell)

26. _3.6.3.14 (3_6_3_14)
   3 H+_thylac + phosphate O4P + ADP ⇌ 3 H+ + H2O + ATP  (cell)

27. _UQ (UQ)
   PSII* + UQ + 2 H+ → PSII + UQH2  (cell)

28. _quinol oxidase (quinol_oxidase)
   2 UQH2 + O2 + 4 H+ → 2 UQ + 4 H+_thylac + 2 H2O  (cell)

29. _cyclicPS (cyclicPS)
   Fd* + UQ + 2 H+ → Fd + UQH2  (cell)

30. _Fd (Fd)
   PSI* + Fd → PSI + Fd*  (cell)

31. _FNR (FNR)
   Fd* + FNR → Fd + FNR*  (cell)

32. _1.18.1.2 (1_18_1_2)
   FNR* + NADP+ + H+ → FNR + NADPH  (cell)

33. 1.8.7.1 (1_8_7_1)
   sulfite O3s + 6 Fd* + 6 H+ ⇌ hydrogen sulfide H2s + 6 Fd + 3 H2O  (cell)

34. 2.5.1.47 (2_5_1_47)
   O-acetyl-L-serine + hydrogen sulfide H2s ⇌ L-cysteine + acetate  (cell)

35. tRNA 6.1.1.16 (tRNA_6_1_1_16)
   tRNAcys + L-cysteine + ATP → L-cysteinyl-tRNAcys + diphosphate + AMP  (cell)

36. 6.3.2.5 (6_3_2_5)
   D-4'-phosphopantothenate + L-cysteine + CTP → R-4'-phosphopantothenoyl-L-cysteine + diphosphate + CMP  (cell)

37. 4.1.1.36 (4_1_1_36)
   R-4'-phosphopantothenoyl-L-cysteine → pantetheine 4'-phosphate + CO2  (cell)

38. _2.7.7.3 (2_7_7_3)
   ATP + pantetheine 4'-phosphate → diphosphate + 3'-dephospho-CoA C21H35N7O13P2S  (cell)

39. _2.7.1.24 (2_7_1_24)
   ATP + 3'-dephospho-CoA C21H35N7O13P2S → ADP + CoA  (cell)

40. _2.3.2.2i (2_3_2_2i)
   L-cysteine + glutathione → (5-L-glutamyl)-L-cysteine + cysteinylglycine  (cell)

41. _2.3.2.4h (2_3_2_4h)
   (5-L-glutamyl)-L-cysteine → L-cysteine + 5-oxoproline  (cell)

42. 3.5.2.9 (3_5_2_9)
   5-oxoproline + 2 H2O + ATP → L-glutamate + phosphate O4P + ADP  (cell)

43. 2.6.1.1a (2_6_1_1a)
   L-aspartate + 2-ketoglutarate ⇌ L-glutamate + oxaloacetate  (cell)

44. 2.6.1.83 (2_6_1_83)
   L,L-diaminopimelate + 2-ketoglutarate ⇌ tetrahydrodipicolinate + L-glutamate + H2O  (cell)

45. 2.7.2.11 (2_7_2_11)
   L-glutamate + ATP → L-glutamate-5-phosphate + ADP  (cell)

46. 1.2.1.41 (1_2_1_41)
   L-glutamate-5-phosphate + NADPH → L-glutamate gamma-semialdehyde + phosphate O4P + NADP+ + H+  (cell)

47. SPONTPRO-RXN (SPONTPRO_RXN)
   L-glutamate gamma-semialdehyde ⇌ H2O + pyrroline 5-carboxylate  (cell)

48. _1.5.1.12a (1_5_1_12a)
   pyrroline 5-carboxylate + NAD+ + H+ + 2 H2O ⇌ L-glutamate + NADH  (cell)

49. 3.5.1.2a (3_5_1_2a)
   L-glutamine + H2O ⇌ L-glutamate + ammonia H3N  (cell)

50. 6.3.1.2 (6_3_1_2)
   ammonia H3N + L-glutamate + ATP → L-glutamine + ADP + phosphate O4P  (cell)

51. tRNA 6.3.5.6 (tRNA_6_3_5_6)
   L-glutamine + L-aspartyl-tRNAAsn + ATP → L-glutamate + L-asparaginyl-tRNAAsn + phosphate O4P + ADP  (cell)

52. 1.4.1.14 (1_4_1_14)
   NAD+ + H+ + 2 L-glutamate ⇌ NADH + 2-ketoglutarate + L-glutamine  (cell)

53. 1.1.1.42 (1_1_1_42)
   D-isocitrate + NADP+ + H+ ⇌ 2-ketoglutarate + CO2 + NADPH  (cell)

54. 1.4.1.4 (1_4_1_4)
   ammonia H3N + 2-ketoglutarate + NADPH → L-glutamate + H2O + NADP+ + H+  (cell)

55. 5.1.1.3 (5_1_1_3)
   L-glutamate ⇌ D-glutamate  (cell)

56. 6.3.2.9 (6_3_2_9)
   UDP-N-acetylmuramoyl-L-alanine + D-glutamate + ATP → UDP-N-acetylmuramoyl-L-alanyl-D-glutamate + phosphate O4P + ADP  (cell)

57. 6.3.2.13 (6_3_2_13)
   UDP-N-acetylmuramoyl-L-alanyl-D-glutamate + meso-diaminopimelate + ATP → UDP-N-acetylmuramoyl-L-alanyl-D-glutamyl-meso-2,6-diaminoheptanedioate + phosphate O4P + ADP  (cell)

58. 6.3.2.10a (6_3_2_10a)
   UDP-N-acetylmuramoyl-L-alanyl-D-glutamyl-meso-2,6-diaminoheptanedioate + D-alanyl-D-alanine + ATP → UDP-N-acetylmuramoyl-L-alanyl-D-glutamyl-meso-2,6-diaminoheptanedioate- D-alanyl-D-alanine + phosphate O4P + ADP  (cell)

59. 2.7.8.13a (2_7_8_13a)
   UDP-N-acetylmuramoyl-L-alanyl-D-glutamyl-meso-2,6-diaminoheptanedioate- D-alanyl-D-alanine + undecaprenyl phosphate → undecaprenyl-diphospho-N-acetylmuramoyl-L-alanyl-D-glutamyl-meso-2,6-diaminopimeloyl-D-alanyl-D-alanine + UMP  (cell)

60. 3.1.3.5g (3_1_3_5g)
   UMP + H2O ⇌ uridine + phosphate O4P  (cell)

61. 2.1.3.3 (2_1_3_3)
   L-ornithine + carbamoyl-phosphate ⇌ citrulline + phosphate O4P  (cell)

62. 6.3.4.5a (6_3_4_5a)
   L-aspartate + citrulline + ATP ⇌ L-arginino-succinate + diphosphate + AMP  (cell)

63. 4.3.2.1 (4_3_2_1)
   L-arginino-succinate ⇌ L-arginine + fumarate  (cell)

64. tRNA 6.1.1.19 (tRNA_6_1_1_19)
   tRNAarg + L-arginine + ATP → L-arginyl-tRNAarg + diphosphate + AMP  (cell)

65. 4.1.1.19 (4_1_1_19)
   L-arginine → CO2 + agmatine  (cell)

66. 3.5.3.11 (3_5_3_11)
   H2O + agmatine → Urea CH4N2O + putrescine  (cell)

67. 3.5.1.5 (3_5_1_5)
   H2O + Urea CH4N2O → 2 ammonia H3N + CO2  (cell)

68. 1.4.1.1 (1_4_1_1)
   NAD+ + H+ + H2O + L-alanine ⇌ ammonia H3N + NADH + pyruvate  (cell)

69. 3.5.1.1 (3_5_1_1)
   L-asparagine + H2O ⇌ ammonia H3N + L-aspartate  (cell)

70. 1.4.3.16 (1_4_3_16)
   O2 + H2O + L-aspartate → ammonia H3N + H2O2 + oxaloacetate  (cell)

71. _4.3.1.19b (4_3_1_19b)
   L-serine ⇌ pyruvate + ammonia H3N  (cell)

72. 6.3.4.2 (6_3_4_2)
   ATP + UTP + ammonia H3N → ADP + phosphate O4P + CTP  (cell)

73. 3.5.4.13a (3_5_4_13a)
   H2O + CTP → ammonia H3N + UTP  (cell)

74. 3.6.1.19e (3_6_1_19e)
   H2O + UTP → diphosphate + UMP  (cell)

75. 2.7.4.14a (2_7_4_14a)
   ATP + UMP ⇌ ADP + UDP  (cell)

76. 2.4.2.9 (2_4_2_9)
   diphosphate + UMP ⇌ 5-phosphoribosyl 1-pyrophosphate + uracil  (cell)

77. 2.4.2.18 (2_4_2_18)
   N-(5'-phosphoribosyl)-anthranilate + diphosphate ⇌ anthranilate + 5-phosphoribosyl 1-pyrophosphate  (cell)

78. 2.4.2.17 (2_4_2_17)
   phosphoribosyl-ATP + diphosphate ⇌ ATP + 5-phosphoribosyl 1-pyrophosphate  (cell)

79. 2.4.2.10 (2_4_2_10)
   orotidine-5'-phosphate + diphosphate ⇌ 5-phosphoribosyl 1-pyrophosphate + orotate  (cell)

80. 2.4.2.14 (2_4_2_14)
   5-phosphoribosyl 1-pyrophosphate + L-glutamine + H2O → 5-phospho-beta-D-ribosyl-amine + diphosphate + L-glutamate  (cell)

81. 6.3.4.13 (6_3_4_13)
   5-phospho-beta-D-ribosyl-amine + ATP + glycine → ADP + phosphate O4P + 5-phospho-ribosyl-glycineamide  (cell)

82. 2.1.2.2a (2_1_2_2a)
   10-formyl-tetrahydrofolate + 5-phospho-ribosyl-glycineamide ⇌ tetrahydrofolate + 5'-phosphoribosyl-N-formylglycineamide  (cell)

83. 6.3.5.3 (6_3_5_3)
   ATP + 5'-phosphoribosyl-N-formylglycineamide + L-glutamine + H2O → L-glutamate + ADP + phosphate O4P + 5-phosphoribosyl-N-formylglycineamidine  (cell)

84. 6.3.3.1 (6_3_3_1)
   ATP + 5-phosphoribosyl-N-formylglycineamidine → ADP + phosphate O4P + 5-aminoimidazole ribonucleotide  (cell)

85. 4.1.1.21 (4_1_1_21)
   4-carboxyaminoimidazole ribonucleotide ⇌ 5-aminoimidazole ribonucleotide + CO2  (cell)

86. PYRIMSYN1-RXN (PYRIMSYN1_RXN)
   5-aminoimidazole ribonucleotide ⇌ hydroxymethylpyrimidine phosphate  (cell)

87. 2.7.1.49 (2_7_1_49)
   ATP + hydroxymethylpyrimidine ⇌ ADP + hydroxymethylpyrimidine phosphate  (cell)

88. 2.7.4.7 (2_7_4_7)
   hydroxymethylpyrimidine phosphate + ATP ⇌ 4-amino-5-hydroxymethyl-2-methylpyrimidine-pyrophosphate + ADP  (cell)

89. 2.5.1.3 (2_5_1_3)
   4-methyl-5-(beta-hydroxyethyl)thiazole phosphate + 4-amino-5-hydroxymethyl-2-methylpyrimidine-pyrophosphate → thiamine-phosphate + diphosphate  (cell)

90. 2.7.4.16 (2_7_4_16)
   thiamine-phosphate + ATP → thiamine diphosphate + ADP  (cell)

91. 2.5.1.19 (2_5_1_19)
   shikimate-3-phosphate + phosphoenolpyruvate ⇌ 5-enolpyruvyl-shikimate-3-phosphate + phosphate O4P  (cell)

92. 4.2.3.5 (4_2_3_5)
   5-enolpyruvyl-shikimate-3-phosphate → phosphate O4P + chorismate  (cell)

93. 4.1.3.27 (4_1_3_27)
   chorismate + L-glutamine → L-glutamate + anthranilate + pyruvate  (cell)

94. 4.1.1.15a (4_1_1_15a)
   L-glutamate → CO2 + 4-aminobutyrate  (cell)

95. tRNA 6.1.1.17 (tRNA_6_1_1_17)
   tRNAGlu + L-glutamate + ATP → L-glutamyl-tRNAGlu + diphosphate + AMP  (cell)

96. tRNA _6.3.5.7 (tRNA_6_3_5_7)
   L-glutamine + L-glutamyl-tRNAGlu + ATP → L-glutamate + L-glutaminyl-tRNAGln + phosphate O4P + ADP  (cell)

97. 2.6.1.9b (2_6_1_9b)
   phenylpyruvate + L-glutamate ⇌ L-phenylalanine + 2-ketoglutarate  (cell)

98. 2.6.1.1b (2_6_1_1b)
   3-sulfinoalanine + 2-ketoglutarate → L-glutamate + 3-sulfinyl-pyruvate  (cell)

99. 2.6.1.9a (2_6_1_9a)
   imidazole acetol-phosphate + L-glutamate ⇌ L-histidinol-phosphate + 2-ketoglutarate  (cell)

100. 2.6.1.42a (2_6_1_42a)
   L-glutamate + 2-keto-isovalerate ⇌ L-valine + 2-ketoglutarate  (cell)

101. 2.6.1.42b (2_6_1_42b)
   L-isoleucine + 2-ketoglutarate ⇌ L-glutamate + 2-keto-3-methyl-valerate  (cell)

102. 2.6.1.42c (2_6_1_42c)
   L-glutamate + 2-ketoisocaproate → L-leucine + 2-ketoglutarate  (cell)

103. 2.6.1.11 (2_6_1_11)
   N-acetyl-L-ornithine + 2-ketoglutarate ⇌ L-glutamate + N-acetyl-L-glutamate 5-semialdehyde  (cell)

104. _2.6.1.85 (2_6_1_85)
   L-glutamine + chorismate ⇌ L-glutamate + 4-amino-4-deoxychorismate  (cell)

105. 4.1.3.38 (4_1_3_38)
   4-amino-4-deoxychorismate ⇌ p-aminobenzoate + pyruvate  (cell)

106. 2.5.1.15 (2_5_1_15)
   p-aminobenzoate + (2-amino-4-hydroxy-7,8-dihydropteridin-6-yl)methyl diphosphate → 7,8-dihydropteroate + diphosphate  (cell)

107. 6.3.2.12 (6_3_2_12)
   L-glutamate + 7,8-dihydropteroate + ATP → 7,8-dihydrofolate + phosphate O4P + ADP  (cell)

108. _1.5.1.3 (1_5_1_3)
   NADP+ + H+ + tetrahydrofolate ⇌ NADPH + 7,8-dihydrofolate  (cell)

109. _3.1.3.15 (3_1_3_15)
   L-histidinol-phosphate + H2O ⇌ histidinol + phosphate O4P  (cell)

110. 1.1.1.23a (1_1_1_23a)
   histidinol + NAD+ + H+ → histidinal + NADH  (cell)

111. 1.1.1.23b (1_1_1_23b)
   histidinal + NAD+ + H+ + H2O → L-histidine + NADH  (cell)

112. tRNA 6.1.1.21 (tRNA_6_1_1_21)
   tRNAhis + L-histidine + ATP → L-histidyl-tRNAhis + diphosphate + AMP  (cell)

113. _2.3.2.2p (2_3_2_2p)
   L-histidine + glutathione → (5-L-glutamyl)-L-histidine + cysteinylglycine  (cell)

114. _2.3.2.4o (2_3_2_4o)
   (5-L-glutamyl)-L-histidine → L-histidine + 5-oxoproline  (cell)

115. Hisbm
   L-histidine → His  (cell)

116. Biomass
   0.499149 Ala + 0.28742 Arg + 0.234232 Asp + 0.234232 Asn + 0.088988 Cys + 0.255712 Gln + 0.255712 Glu + 0.595297 Gly + 0.092056 His + 0.282306 Ile + 0.437778 Leu + 0.333448 Lys + 0.149336 Met + 0.180021 Phe + 0.214798 Pro + 0.209684 Ser + 0.246506 Thr + 0.055234 Trp + 0.133993 Tyr + 0.411184 Val + 0.0241506 dATPbm + 0.0241506 dTTPbm + 0.0217298 dGTPbm + 0.0217298 dCTPbm + 0.140389 AMPbm + 0.140389 UMPbm + 0.123746 GMPbm + 0.123746 CMPbm + 0.206837 16C-lipidbm + 0.0157341 (9Z)16C-lipidbm + 0.00351776 18C-lipidbm + 0.031886 (9Z)18C-lipidbm + 0.0356837 (9Z,12Z)18C-lipidbm + 0.0179711 (9Z,12Z,15Z)18C-lipidbm + 0.0503191 (6Z,9Z,12Z)18C-lipidbm + 0.0144818 (6Z,9Z,12Z,15Z)18C-lipidbm + 0.0272818 Chlabm + 0.00820225 Lycopbm + 0.0145062 Glycbm + 59.28 ATP → BM + 59.28 ADP + 59.305 phosphate O4P  (cell)

117. _Growth (Growth)
   BM → BM_out  (cell)

118. 2.4.2.28 (2_4_2_28)
   S-methyl-5'-thioadenosine + phosphate O4P → adenine + 5-methylthioribose-1-phosphate  (cell)

119. 5.3.1.23 (5_3_1_23)
   5-methylthioribose-1-phosphate → 5-methylthioribulose-1-phosphate  (cell)

120. 2.4.2.7a (2_4_2_7a)
   AMP + diphosphate ⇌ 5-phosphoribosyl 1-pyrophosphate + adenine  (cell)

121. 2.4.2.7b (2_4_2_7b)
   GMP + diphosphate ⇌ 5-phosphoribosyl 1-pyrophosphate + guanine  (cell)

122. 2.4.2.19 (2_4_2_19)
   5-phosphoribosyl 1-pyrophosphate + quinolinate → CO2 + diphosphate + nicotinate nucleotide  (cell)

123. 3.1.3.5k (3_1_3_5k)
   nicotinate nucleotide + H2O → nicotinate D-ribonucleoside + phosphate O4P  (cell)

124. _2.4.2.1 (2_4_2_1)
   nicotinate + ribose-1-phosphate ⇌ nicotinate D-ribonucleoside + phosphate O4P  (cell)

125. _2.7.1.1 (2_7_1_1)
   nicotinate D-ribonucleoside + ATP → nicotinate nucleotide + ADP  (cell)

126. 2.7.7.1a (2_7_7_1a)
   nicotinate nucleotide + ATP → deamido-NAD + diphosphate  (cell)

127. 6.3.5.1 (6_3_5_1)
   ATP + deamido-NAD + L-glutamine + H2O → L-glutamate + AMP + diphosphate + NAD+ + H+  (cell)

128. 6.3.2.17a (6_3_2_17a)
   tetrahydrofolate + L-glutamate + ATP ⇌ tetrahydrofolate-L-glutamate + ADP + phosphate O4P  (cell)

129. 2.7.7.8c (2_7_7_8c)
   RNAn1 + phosphate O4P → RNAn + UDP  (cell)

130. 2.7.7.6c (2_7_7_6c)
   UTP + RNAn → diphosphate + RNAn1  (cell)

131. 2.7.7.8d (2_7_7_8d)
   RNAn1 + phosphate O4P → RNAn + CDP  (cell)

132. 2.7.4.6f (2_7_4_6f)
   CDP + ATP ⇌ CTP + ADP  (cell)

133. 2.7.7.6d (2_7_7_6d)
   CTP + RNAn → diphosphate + RNAn1  (cell)

134. 2.7.7.8a (2_7_7_8a)
   RNAn1 + phosphate O4P → RNAn + ADP  (cell)

135. 2.7.7.6a (2_7_7_6a)
   ATP + RNAn → diphosphate + RNAn1  (cell)

136. 2.7.7.8b (2_7_7_8b)
   RNAn1 + phosphate O4P → RNAn + GDP  (cell)

137. 2.7.7.6b (2_7_7_6b)
   GTP + RNAn → diphosphate + RNAn1  (cell)

138. _RNAout (RNAout)
   RNAn1 → RNAn1_out  (cell)

139. 2.7.7.60 (2_7_7_60)
   2-C-methyl-D-erythritol-4-phosphate + CTP → 4-(cytidine 5'-diphospho)-2-C-methyl-D-erythritol + diphosphate  (cell)

140. 2.7.1.148 (2_7_1_148)
   4-(cytidine 5'-diphospho)-2-C-methyl-D-erythritol + ATP → 2-phospho-4-(cytidine 5'-diphospho)-2-C-methyl-D-erythritol + ADP  (cell)

141. 4.6.1.12 (4_6_1_12)
   2-phospho-4-(cytidine 5'-diphospho)-2-C-methyl-D-erythritol → 2-C-methyl-D-erythritol-2,4-cyclodiphosphate + CMP  (cell)

142. 1.17.7.1 (1_17_7_1)
   1-hydroxy-2-methyl-2-(E)-butenyl 4-diphosphate + H2O + a protein disulfide ⇌ 2-C-methyl-D-erythritol-2,4-cyclodiphosphate + a protein dithiol  (cell)

143. _a protein dithiol H2R1Protein2R2R3S2 (a_protein_dithiol_H2R1Protein2R2R3S2)
   a protein disulfide ⇌ a protein dithiol + H2O  (cell)

144. 2.7.7.33 (2_7_7_33)
   alpha-D-glucose 1-phosphate + CTP → CDP-D-glucose + diphosphate  (cell)

145. 4.2.1.45 (4_2_1_45)
   CDP-D-glucose → H2O + CDP-4-dehydro-6-deoxy-D-glucose  (cell)

146. 2.7.7.41 (2_7_7_41)
   CTP + an L-phosphatidate → a CDP-diacylglycerol C14H19N3O15R1R2P2 + diphosphate  (cell)

147. 2.7.8.5 (2_7_8_5)
   a CDP-diacylglycerol C14H19N3O15R1R2P2 + sn-glycerol-3-phosphate → an L-1-phosphatidylglycerol-phosphate + CMP  (cell)

148. 2.7.4.14b (2_7_4_14b)
   ATP + CMP ⇌ ADP + CDP  (cell)

149. 1.17.4.1d (1_17_4_1d)
   dCDP + thioredoxin + H2O ⇌ CDP + thioredoxin disulfide  (cell)

150. 1.17.4.1e (1_17_4_1e)
   dUDP + thioredoxin + H2O ⇌ UDP + thioredoxin disulfide  (cell)

151. _1.17.4.1b (1_17_4_1b)
   dIDP + thioredoxin + H2O ⇌ IDP + thioredoxin disulfide  (cell)

152. _2.7.4.3c (2_7_4_3c)
   inosine-5'-phosphate + ITP ⇌ 2 IDP  (cell)

153. 2.7.4.6j (2_7_4_6j)
   IDP + ATP ⇌ ITP + ADP  (cell)

154. 3.6.1.19a (3_6_1_19a)
   H2O + ITP → diphosphate + inosine-5'-phosphate  (cell)

155. 3.5.4.10 (3_5_4_10)
   inosine-5'-phosphate + H2O ⇌ phosphoribosyl-formamido-carboxamide  (cell)

156. 2.1.2.3 (2_1_2_3)
   10-formyl-tetrahydrofolate + aminoimidazole carboxamide ribonucleotide ⇌ tetrahydrofolate + phosphoribosyl-formamido-carboxamide  (cell)

157. 2.1.2.1 (2_1_2_1)
   L-serine + tetrahydrofolate ⇌ 5,10-methylene-THF + glycine + H2O  (cell)

158. 2.1.1.148 (2_1_1_148)
   5,10-methylene-THF + dUMP + FADH2 → dTMP + tetrahydrofolate + FAD  (cell)

159. 3.1.3.5j (3_1_3_5j)
   thymidine + H2O ⇌ dTMP + phosphate O4P  (cell)

160. 2.7.4.9a (2_7_4_9a)
   ATP + dTMP ⇌ ADP + dTDP  (cell)

161. 2.7.4.6i (2_7_4_6i)
   dTDP + ATP ⇌ dTTP + ADP  (cell)

162. 2.7.7.7d (2_7_7_7d)
   dTTP + DNAn ⇌ diphosphate + DNAn1  (cell)

163. 2.7.7.7c (2_7_7_7c)
   dCTP + DNAn ⇌ diphosphate + DNAn1  (cell)

164. 2.7.7.7a (2_7_7_7a)
   dATP + DNAn ⇌ diphosphate + DNAn1  (cell)

165. 2.7.7.7b (2_7_7_7b)
   dGTP + DNAn ⇌ diphosphate + DNAn1  (cell)

166. _DNAout (DNAout)
   DNAn1 → DNAn1_out  (cell)

167. 2.7.7.24 (2_7_7_24)
   alpha-D-glucose 1-phosphate + dTTP → dTDP-D-glucose + diphosphate  (cell)

168. 5.1.3.2b (5_1_3_2b)
   dTDP-D-glucose ⇌ dTDP-D-galactose  (cell)

169. 4.2.1.46 (4_2_1_46)
   dTDP-D-glucose → H2O + dTDP-4-dehydro-6-deoxy-D-glucose  (cell)

170. 5.1.3.13a (5_1_3_13a)
   dTDP-4-dehydro-6-deoxy-D-glucose → dTDP-4-dehydro-6-deoxy-L-mannose  (cell)

171. 1.1.1.133a (1_1_1_133a)
   NADP+ + H+ + dTDP-alpha-L-rhamnose ⇌ NADPH + dTDP-4-dehydro-6-deoxy-L-mannose  (cell)

172. 5.1.3.13b (5_1_3_13b)
   dTDP-4-dehydro-6-deoxy-D-glucose + GTP → GDP-4-dehydro-6-deoxy-L-mannose + dTDP + phosphate O4P  (cell)

173. 1.1.1.133b (1_1_1_133b)
   NADP+ + H+ + GDP-6-deoxy-L-mannose ⇌ NADPH + GDP-4-dehydro-6-deoxy-L-mannose  (cell)

174. 3.1.3.5h (3_1_3_5h)
   CMP + H2O ⇌ cytidine + phosphate O4P  (cell)

175. 3.1.3.5i (3_1_3_5i)
   dCMP + H2O ⇌ deoxycytidine + phosphate O4P  (cell)

176. 6.3.2.6 (6_3_2_6)
   ATP + 4-carboxyaminoimidazole ribonucleotide + L-aspartate ⇌ ADP + phosphate O4P + 5'-phosphoribosyl-4-(N-succinocarboxamide)-5-aminoimidazole  (cell)

177. 4.3.2.2b (4_3_2_2b)
   5'-phosphoribosyl-4-(N-succinocarboxamide)-5-aminoimidazole ⇌ fumarate + aminoimidazole carboxamide ribonucleotide  (cell)

178. 2.4.2.7c (2_4_2_7c)
   aminoimidazole carboxamide ribonucleotide ⇌ 5-Amino-4-imidazolecarboxyamide  (cell)

179. 4.2.1.2 (4_2_1_2)
   malate ⇌ fumarate + H2O  (cell)

180. 3.1.3.5c (3_1_3_5c)
   inosine-5'-phosphate + H2O ⇌ inosine + phosphate O4P  (cell)

181. 3.1.3.5d (3_1_3_5d)
   xanthosine-5-phosphate + H2O ⇌ xanthosine + phosphate O4P  (cell)

182. 3.1.3.5a (3_1_3_5a)
   AMP + H2O ⇌ adenosine + phosphate O4P  (cell)

183. 3.3.1.1 (3_3_1_1)
   S-adenosyl-L-homocysteine + H2O ⇌ L-homocysteine + adenosine  (cell)

184. _2.5.1.48 (2_5_1_48)
   O-acetyl-L-homoserine ⇌ L-homocysteine  (cell)

185. 2.1.1.13 (2_1_1_13)
   L-homocysteine + 5-methyl-THF ⇌ L-methionine + tetrahydrofolate  (cell)

186. 2.5.1.6 (2_5_1_6)
   ATP + L-methionine + H2O → phosphate O4P + diphosphate + S-adenosyl-L-methionine  (cell)

187. _2.1.1.64b (2_1_1_64b)
   S-adenosyl-L-methionine + 2-octaprenyl-6-hydroxyphenol ⇌ S-adenosyl-L-homocysteine + 2-octaprenyl-6-methoxyphenol  (cell)

188. 1.14.13.-a (1_14_13_a)
   2-octaprenyl-6-methoxyphenol + O2 → 2-octaprenyl-6-methoxy-1,4-benzoquinone + H2O  (cell)

189. 2.1.1.-c (2_1_1_c)
   2-octaprenyl-6-methoxy-1,4-benzoquinone + S-adenosyl-L-methionine → S-adenosyl-L-homocysteine + 2-octaprenyl-3-methyl-6-methoxy-1,4-benzoquinone  (cell)

190. 1.14.13.-b (1_14_13_b)
   2-octaprenyl-3-methyl-6-methoxy-1,4-benzoquinone + O2 ⇌ 3-demethylubiquinone-8 + H2O  (cell)

191. _2.1.1.64a (2_1_1_64a)
   S-adenosyl-L-methionine + 3-demethylubiquinone-8 ⇌ S-adenosyl-L-homocysteine + ubiquinone-8  (cell)

192. 2.1.1.151 (2_1_1_151)
   S-adenosyl-L-methionine + cobalt-precorrin-2 ⇌ S-adenosyl-L-homocysteine + cobalt-precorrin-3  (cell)

193. 2.1.1.131a (2_1_1_131a)
   cobalt-precorrin-3 + S-adenosyl-L-methionine ⇌ cobalt-precorrin-4 + S-adenosyl-L-homocysteine  (cell)

194. 2.1.1.133a (2_1_1_133a)
   S-adenosyl-L-methionine + cobalt-precorrin-4 ⇌ S-adenosyl-L-homocysteine + cobalt-precorrin-5A  (cell)

195. RXN-8763 (RXN_8763)
   cobalt-precorrin-5A + H2O ⇌ cobalt-precorrin-5B + acetaldehyde  (cell)

196. 4.1.2.4 (4_1_2_4)
   deoxyribose-5-phosphate ⇌ acetaldehyde + D-glyceraldehyde-3-phosphate  (cell)

197. 4.2.1.20a (4_2_1_20a)
   indole-3-glycerol-phosphate + L-serine ⇌ L-tryptophan + H2O + D-glyceraldehyde-3-phosphate  (cell)

198. 2.2.1.7 (2_2_1_7)
   pyruvate + D-glyceraldehyde-3-phosphate → 1-deoxy-D-xylulose 5-phosphate + CO2  (cell)

199. 1.1.1.267 (1_1_1_267)
   2-C-methyl-D-erythritol-4-phosphate + NADP+ + H+ ⇌ 1-deoxy-D-xylulose 5-phosphate + NADPH  (cell)

200. 2.6.99.2 (2_6_99_2)
   1-deoxy-D-xylulose 5-phosphate + 1-amino-propan-2-one-3-phosphate → pyridoxine-5'-phosphate + phosphate O4P + 2 H2O  (cell)

201. 3.1.3.5b (3_1_3_5b)
   dAMP + H2O ⇌ 5'-deoxyadenosine + phosphate O4P  (cell)

202. 2.4.2.-b (2_4_2_b)
   adenosine + phosphate O4P ⇌ ribose-1-phosphate + adenine  (cell)

203. 3.1.3.5e (3_1_3_5e)
   GMP + H2O ⇌ guanosine + phosphate O4P  (cell)

204. 3.1.3.5f (3_1_3_5f)
   dGMP + H2O ⇌ deoxyguanosine + phosphate O4P  (cell)

205. 3.6.1.11 (3_6_1_11)
   H2O + guanosine 3'-diphosphate 5'-triphosphate ⇌ phosphate O4P + guanosine 5'-diphosphate,3'-diphosphate  (cell)

206. 3.1.7.2 (3_1_7_2)
   guanosine 5'-diphosphate,3'-diphosphate + H2O ⇌ diphosphate + GDP  (cell)

207. 2.7.7.53b (2_7_7_53b)
   ATP + ADP ⇌ phosphate O4P + 5',5'''-diadenosine tetraphosphate  (cell)

208. 3.6.1.-b (3_6_1_b)
   dihydroneopterin phosphate + H2O ⇌ 7,8-dihydro-D-neopterin + phosphate O4P  (cell)

209. 4.1.2.25 (4_1_2_25)
   7,8-dihydro-D-neopterin ⇌ glycolaldehyde + 6-hydroxymethyl-7,8-dihydropterin  (cell)

210. 2.7.6.3 (2_7_6_3)
   6-hydroxymethyl-7,8-dihydropterin + ATP → (2-amino-4-hydroxy-7,8-dihydropteridin-6-yl)methyl diphosphate + AMP  (cell)

211. _glycolaldehyde (glycolaldehyde)
   glycolaldehyde → glycolaldehyde_extrac  (cell)

212. _6.3.4.3 (6_3_4_3)
   tetrahydrofolate + formate + ATP ⇌ ADP + phosphate O4P + 10-formyl-tetrahydrofolate  (cell)

213. tRNA 2.1.2.9b (tRNA_2_1_2_9b)
   10-formyl-tetrahydrofolate + L-methionyl-tRNAmet + H2O → tetrahydrofolate + N-formyl-L-methionyl-tRNAfmet  (cell)

214. _2.1.2.10a (2_1_2_10a)
   H-Protein-S-aminomethyldihydrolipoyllysine + tetrahydrofolate → [H protein]-dihydrolipoyllysine C8H16NOS2R + 5,10-methylene-THF + ammonia H3N  (cell)

215. 1.5.1.5 (1_5_1_5)
   5,10-methylene-THF + NADP+ + H+ ⇌ NADPH + 5,10-methenyltetrahydrofolate  (cell)

216. 2.1.2.2b (2_1_2_2b)
   H2O + 5,10-methenyltetrahydrofolate + 5-phospho-ribosyl-glycineamide → tetrahydrofolate + 5'-phosphoribosyl-N-formylglycineamide  (cell)

217. 3.5.4.9a (3_5_4_9a)
   H2O + 5,10-methenyltetrahydrofolate ⇌ 10-formyl-tetrahydrofolate  (cell)

218. 3.5.1.10 (3_5_1_10)
   H2O + 10-formyl-tetrahydrofolate → tetrahydrofolate + formate  (cell)

219. 6.3.4.- (6_3_4)
   formate + ATP + 1-(5'-Phosphoribosyl)-5-amino-4-imidazolecarboxamide ⇌ ADP + phosphate O4P + 1-(5'-Phosphoribosyl)-5-formamido-4-imidazolecarboxamide  (cell)

220. 6.3.2.17b (6_3_2_17b)
   tetrahydrofolate-L-glutamate + L-glutamate + ATP ⇌ a tetrahydrofolate polyglutamate + ADP + phosphate O4P  (cell)

221. 1.2.1.38 (1_2_1_38)
   N-acetyl-L-glutamate 5-semialdehyde + NADP+ + H+ + phosphate O4P ⇌ N-acetylglutamyl-phosphate + NADPH  (cell)

222. 2.3.1.8 (2_3_1_8)
   phosphate O4P + acetyl-CoA ⇌ acetylphosphate + CoA  (cell)

223. 2.7.2.1 (2_7_2_1)
   ATP + acetate ⇌ ADP + acetylphosphate  (cell)

224. _6.3.1.- (6_3_1)
   cobyrinate + 2 L-glutamine + 2 ATP + 2 H2O ⇌ cob(II)yrinate a,c-diamide + 2 L-glutamate + 2 ADP + 2 phosphate O4P  (cell)

225. 6.3.2.17c (6_3_2_17c)
   L-glutamate + 7,8-dihydropteroate + ATP → 7,8-dihydrofolate + phosphate O4P + ADP  (cell)

226. RIBOPHOSPHAT-RXN (RIBOPHOSPHAT_RXN)
   5-amino-6-(5'-phosphoribitylamino)uracil + H2O ⇌ 5-amino-6-ribitylamino-2,4(1H,3H)-pyrimidinedione + phosphate O4P  (cell)

227. LUMAZINESYN-RXN (LUMAZINESYN_RXN)
   5-amino-6-ribitylamino-2,4(1H,3H)-pyrimidinedione + 3,4-dihydroxy-2-butanone-4-P → 6,7-dimethyl-8-(1-D-ribityl)lumazine + phosphate O4P + 2 H2O  (cell)

228. 2.5.1.9 (2_5_1_9)
   2 6,7-dimethyl-8-(1-D-ribityl)lumazine → 5-amino-6-ribitylamino-2,4(1H,3H)-pyrimidinedione + riboflavin  (cell)

229. 2.7.1.26 (2_7_1_26)
   riboflavin + ATP → FMN + ADP  (cell)

230. _1.16.8.1 (1_16_8_1)
   2 cob(II)yrinate a,c-diamide + FMN → 2 cob(I)yrinate a,c-diamide + FMNH2  (cell)

231. _FMNH2 (FMNH2)
   FMNH2 + thioredoxin disulfide → FMN + thioredoxin  (cell)

232. 2.7.7.2 (2_7_7_2)
   FMN + ATP → FAD + diphosphate  (cell)

233. 1.17.4.1a (1_17_4_1a)
   dADP + thioredoxin + H2O ⇌ ADP + thioredoxin disulfide  (cell)

234. 1.17.4.1c (1_17_4_1c)
   dGDP + thioredoxin + H2O ⇌ GDP + thioredoxin disulfide  (cell)

235. 1.7.7.2 (1_7_7_2)
   nitrite NO2 + 2 thioredoxin disulfide + H2O ⇌ 2 thioredoxin + nitrate NO3  (cell)

236. 1.7.7.1 (1_7_7_1)
   ammonia H3N + 2 H2O + 6 thioredoxin disulfide ⇌ nitrite NO2 + 6 thioredoxin + 7 H+  (cell)

237. 1.8.4.8 (1_8_4_8)
   phosphoadenosine-5'-phosphosulfate + thioredoxin ⇌ sulfite O3s + adenosine-3',5'-bisphosphate + thioredoxin disulfide  (cell)

238. _1.13.11.8 (1_13_11_8)
   sulfite O3s → S0 + O2 + H2O  (cell)

239. _2.8.1.8a (2_8_1_8a)
   a protein-N-6-octanoyl-lysine + 2 S0 + 2 S-adenosyl-L-methionine → a protein-N-6-lipoyl-lysine + 2 L-methionine + 2 5'-deoxyadenosine  (cell)

240. tRNA 6.1.1.10 (tRNA_6_1_1_10)
   tRNAmet + L-methionine + ATP → L-methionyl-tRNAmet + diphosphate + AMP  (cell)

241. _2.3.2.2t (2_3_2_2t)
   L-methionine + glutathione → (5-L-glutamyl)-L-methionine + cysteinylglycine  (cell)

242. _2.3.2.4s (2_3_2_4s)
   (5-L-glutamyl)-L-methionine → L-methionine + 5-oxoproline  (cell)

243. Metbm
   L-methionine → Met  (cell)

244. _a protein (a_protein)
   Ala + Asp + Arg + Asn + Lys + Thr + Ser + Cys + Gly + Glu + Gln + Pro + Trp + Phe + Tyr + His + Val + Ile + Leu + Met ⇌ a protein  (cell)

245. _2.3.1.181a (2_3_1_181a)
   octanoyl-[acyl-carrier protein] C8H15OSR + a protein → a protein-N-6-octanoyl-lysine + an [acyl-carrier protein]  (cell)

246. 2.3.1.39 (2_3_1_39)
   malonyl-CoA + an [acyl-carrier protein] → CoA + a malonyl-ACP  (cell)

247. 2.3.1.41b (2_3_1_41b)
   an acetyl-ACP + a malonyl-ACP → acetoacetyl-[acp] C4H5O2SR + CO2  (cell)

248. 1.1.1.100a (1_1_1_100a)
   acetoacetyl-[acp] C4H5O2SR + NADP+ + H+ ⇌ (3R)-3-Hydroxybutanoyl-[acyl-carrier protein] C4H7O2SR + NADPH  (cell)

249. 4.2.1.-a (4_2_1_a)
   (3R)-3-Hydroxybutanoyl-[acyl-carrier protein] C4H7O2SR ⇌ but-2-enoyl-[acyl-carrier protein] C4H5OSR + H2O  (cell)

250. 1.3.1.9a (1_3_1_9a)
   but-2-enoyl-[acyl-carrier protein] C4H5OSR + NAD+ + H+ ⇌ butyryl-[acyl-carrier protein] C4H7OSR + NADH  (cell)

251. 2.3.1.41c (2_3_1_41c)
   butyryl-[acyl-carrier protein] C4H7OSR + a malonyl-ACP → 3-oxohexanoyl-[acyl-carrier protein] C6H9O2SR + CO2  (cell)

252. 1.1.1.100b (1_1_1_100b)
   3-oxohexanoyl-[acyl-carrier protein] C6H9O2SR + NADP+ + H+ ⇌ (R)-3-Hydroxyhexanoyl-[acyl-carrier protein] C6H11O2SR + NADPH  (cell)

253. 4.2.1.-b (4_2_1_b)
   (R)-3-Hydroxyhexanoyl-[acyl-carrier protein] C6H11O2SR ⇌ trans-hex-2-enoyl-[acyl-carrier protein] C6H9OSR + H2O  (cell)

254. 1.3.1.9b (1_3_1_9b)
   trans-hex-2-enoyl-[acyl-carrier protein] C6H9OSR + NAD+ + H+ ⇌ hexanoyl-[acyl-carrier protein] C6H11OSR + NADH  (cell)

255. 2.3.1.41d (2_3_1_41d)
   hexanoyl-[acyl-carrier protein] C6H11OSR + a malonyl-ACP → 3-oxooctanoyl-[acyl-carrier protein] C8H13O2SR + CO2 + an [acyl-carrier protein]  (cell)

256. 1.1.1.100c (1_1_1_100c)
   3-oxooctanoyl-[acyl-carrier protein] C8H13O2SR + NADP+ + H+ ⇌ (R)-3-Hydroxyoctanoyl-[acyl-carrier protein] C8H15O2SR + NADPH  (cell)

257. 4.2.1.-c (4_2_1_c)
   (R)-3-Hydroxyoctanoyl-[acyl-carrier protein] C8H15O2SR ⇌ trans-oct-2-enoyl-[acyl-carrier protein] C8H13OSR + H2O  (cell)

258. 1.3.1.9c (1_3_1_9c)
   trans-oct-2-enoyl-[acyl-carrier protein] C8H13OSR + NAD+ + H+ ⇌ octanoyl-[acyl-carrier protein] C8H15OSR + NADH  (cell)

259. 2.3.1.41e (2_3_1_41e)
   octanoyl-[acyl-carrier protein] C8H15OSR + a malonyl-ACP → 3-oxodecanoyl-[acyl-carrier protein] C10H17O2SR + CO2 + an [acyl-carrier protein]  (cell)

260. 1.1.1.100d (1_1_1_100d)
   3-oxodecanoyl-[acyl-carrier protein] C10H17O2SR + NADP+ + H+ ⇌ (R)-3-Hydroxydecanoyl-[acyl-carrier protein] C10H19O2SR + NADPH  (cell)

261. 4.2.1.-d (4_2_1_d)
   (R)-3-Hydroxydecanoyl-[acyl-carrier protein] C10H19O2SR ⇌ trans-dec-2-enoyl-[acyl-carrier protein] C10H17OSR + H2O  (cell)

262. 1.3.1.9d (1_3_1_9d)
   trans-dec-2-enoyl-[acyl-carrier protein] C10H17OSR + NAD+ + H+ ⇌ decanoyl-[acyl-carrier protein] C10H19OSR + NADH  (cell)

263. 2.3.1.41f (2_3_1_41f)
   decanoyl-[acyl-carrier protein] C10H19OSR + a malonyl-ACP → 3-oxododecanoyl-[acyl-carrier protein] C12H21O2SR + CO2 + an [acyl-carrier protein]  (cell)

264. 1.1.1.100e (1_1_1_100e)
   3-oxododecanoyl-[acyl-carrier protein] C12H21O2SR + NADP+ + H+ ⇌ (R)-3-Hydroxydodecanoyl-[acyl-carrier protein] C12H23O2SR + NADPH  (cell)

265. 4.2.1.-e (4_2_1_e)
   (R)-3-Hydroxydodecanoyl-[acyl-carrier protein] C12H23O2SR ⇌ trans-dodec-2-enoyl-[acyl-carrier protein] C12H21OSR + H2O  (cell)

266. 1.3.1.9e (1_3_1_9e)
   trans-dodec-2-enoyl-[acyl-carrier protein] C12H21OSR + NAD+ + H+ ⇌ dodecanoyl-[acyl-carrier protein] C12H23OSR + NADH  (cell)

267. 2.3.1.41g (2_3_1_41g)
   dodecanoyl-[acyl-carrier protein] C12H23OSR + a malonyl-ACP → 3-oxotetradecanoyl-[acyl-carrier protein] C14H25O2SR + CO2 + an [acyl-carrier protein]  (cell)

268. 1.1.1.100f (1_1_1_100f)
   3-oxotetradecanoyl-[acyl-carrier protein] C14H25O2SR + NADP+ + H+ ⇌ (R)-3-Hydroxytetradecanoyl-[acyl-carrier protein] C14H27O2SR + NADPH  (cell)

269. 4.2.1.-f (4_2_1_f)
   (R)-3-Hydroxytetradecanoyl-[acyl-carrier protein] C14H27O2SR ⇌ trans-tetradec-2-enoyl-[acyl-carrier protein] C14H25OSR + H2O  (cell)

270. 1.3.1.9f (1_3_1_9f)
   trans-tetradec-2-enoyl-[acyl-carrier protein] C14H25OSR + NAD+ + H+ ⇌ tetradecanoyl-[acyl-carrier protein] C14H27OSR + NADH  (cell)

271. 2.3.1.41h (2_3_1_41h)
   tetradecanoyl-[acyl-carrier protein] C14H27OSR + a malonyl-ACP → 3-oxohexadecanoyl-[acyl-carrier protein] C16H29O2SR + CO2 + an [acyl-carrier protein]  (cell)

272. 1.1.1.100g (1_1_1_100g)
   3-oxohexadecanoyl-[acyl-carrier protein] C16H29O2SR + NADP+ + H+ ⇌ (R)-3-Hydroxypalmitoyl-[acyl-carrier protein] C16H31O2SR + NADPH  (cell)